Organism: Bos taurus
Category: Metabolite Pathway / Metabolic
Propagated by homology from SMP0021030

Description:
A triglyceride (TG, triacylglycerol, TAG, or triacylglyceride) is an ester derived from glycerol and three fatty acids. Triglycerides are the main constituents of body fat in humans and other animals, as well as vegetable fat. They are also present in the blood to enable the bidirectional transference of adipose fat and blood glucose from the liver, and are a major component of human skin oils. (Wikipedia) De novo biosynthesis of triglycerides is also known as the phosphatidic acid pathway, and it is mainly associated with the liver and adipose tissue. All membrane-localized enzymes are coloured dark green in the image. First, dihydroxyacetone phosphate (or glycerone phosphate) from glycolysis is used by the cytosolic enzyme glycerol-3-phosphate dehydrogenase [NAD(+)] to synthesize sn-glycerol 3-phosphate. Second, the mitochondrial outer membrane enzyme glycerol-3-phosphate acyltransferase esterifies an acyl-group to the sn-1 position of sn-glycerol 3-phosphate to form 1-acyl-sn-glycerol 3-phosphate (lysophosphatidic acid or LPA). The next three steps are localized to the endoplasmic reticulum membrane. The enzyme 1-acyl-sn-glycerol-3-phosphate acyltransferase converts LPA into phosphatidic acid (1,2-diacyl-sn-glycerol 3-phosphate) by esterifying an acyl-group to the sn-2 position of the glycerol backbone. Next, magnesium-dependent phosphatidate phosphatase catalyzes the conversion of phosphatidic acid into diacylglycerol. Last, the enzyme diacylglycerol O-acyltransferase synthesizes triacylglycerol from diacylglycerol and a fatty acyl-CoA.

Reactions among these elements:
1. Dihydroxyacetone phosphate + NADH => Glycerol 3-phosphate + NAD; enzyme: Glycerol-3-phosphate dehydrogenase [NAD(+)], cytoplasmic (GPD1)
2. Myristoleoyl-CoA + Glycerol 3-phosphate => Coenzyme A + LysoPA(14:1(9Z)/0:0); enzyme: Glycerol-3-phosphate acyltransferase (GNPAT)
3. LysoPA(14:1(9Z)/0:0) + Adrenoyl-CoA => Coenzyme A + PA(14:1(9Z)/22:4(7Z,10Z,13Z,16Z)); enzyme: 1-Acyl-sn-glycerol-3-phosphate acyltransferase (AGPAT1)
4. PA(14:1(9Z)/22:4(7Z,10Z,13Z,16Z)) + Water => DG(14:1(9Z)/22:4(7Z,10Z,13Z,16Z)/0:0) + Phosphate; enzyme: Phosphatidate phosphatase
5. DG(14:1(9Z)/22:4(7Z,10Z,13Z,16Z)/0:0) + Arachidonyl-CoA => TG(14:1(9Z)/22:4(7Z,10Z,13Z,16Z)/20:4(5Z,8Z,11Z,14Z)) + Coenzyme A; enzyme: Diacylglycerol O-acyltransferase

Proteins:
Glycerol-3-phosphate dehydrogenase [NAD(+)], cytoplasmic (GPD1, Q5EA88)

Metabolites:
Adrenoyl-CoA; Arachidonyl-CoA; Coenzyme A; DG(14:1(9Z)/22:4(7Z,10Z,13Z,16Z)/0:0); Dihydroxyacetone phosphate; Glycerol 3-phosphate; Hydrogen Ion; LysoPA(14:1(9Z)/0:0); Myristoleoyl-CoA; NAD; NADH; PA(14:1(9Z)/22:4(7Z,10Z,13Z,16Z)); Phosphate; TG(14:1(9Z)/22:4(7Z,10Z,13Z,16Z)/20:4(5Z,8Z,11Z,14Z)); Water

References:
PMID 16305752, PMID 16276094, PMID 11860120, PMID 19393038, PMID 11827942, PMID 12077321

Pathway: De Novo Triacylglycerol Biosynthesis TG(14:1(9Z)/22:4(7Z,10Z,13Z,16Z)/20:4(5Z,8Z,11Z,14Z)) (SMP0154325)